A KEGG organism pathway
Organism: Loxodonta africana (African savanna elephant) (Eukaryotes > Animals > Mammals > Proboscidea) (part 10 of 14)
The steps and any description are KEGG's general ones. This genome's genes are matched to them by orthology.

Further reactions
- Nicotinate D-ribonucleoside <=> Nicotinate. Nicotinate D-ribonucleoside + Orthophosphate <=> Nicotinate + alpha-D-Ribose 1-phosphate + H+ (R02295, EC 2.4.2.1). Catalysed by purine-nucleoside phosphorylase: PNP.
- Nicotinate D-ribonucleotide <=> Nicotinate D-ribonucleoside. Nicotinate D-ribonucleotide + ADP <=> Nicotinate D-ribonucleoside + ATP (R03347, EC 2.7.1.173). Catalysed by nicotinamide/nicotinate riboside kinase: NMRK2 (100656734), NMRK1 (100659235).
- NAD+ <=> Nicotinamide. NAD+ + H2O <=> Nicotinamide + ADP-ribose (R00102, EC 3.2.2.6). Catalysed by ADP-ribosyl cyclase 1: CD38 (100660287); ADP-ribosyl cyclase 2: BST1 (100659997); NAD(+) hydrolase SARM1: SARM1 (100654052).
- NAD+ <=> NADP+. ATP + NAD+ <=> ADP + NADP+ (R00104, EC 2.7.1.23). Catalysed by NAD+ kinase: NADK (100653655), NADK2 (100654012).
- NAD+ <=> Nicotinamide. NAD+ + Histone N6-acetyl-L-lysine + H2O <=> Nicotinamide + Histone-L-lysine + O-Acetyl-ADP-ribose + H+ (R10633, EC 2.3.1.286). Catalysed by NAD-dependent protein deacetylase sirtuin 1: SIRT1 (100667672); NAD-dependent protein deacetylase sirtuin 2: SIRT2 (100660519); NAD-dependent protein deacetylase sirtuin 3: SIRT3 (100654664); NAD-dependent protein deacetylase/lipoamidase sirtuin 4: SIRT4 (100670842); NAD-dependent protein deacetylase sirtuin 5: SIRT5 (100671587); NAD-dependent protein deacetylase sirtuin 6: SIRT6 (100670854); NAD-dependent protein deacetylase sirtuin 7: SIRT7 (100675031).
- NAD+ <=> Nicotinamide. NAD+ + Protein N6-acetyl-L-lysine + H2O <=> Nicotinamide + Protein lysine + O-Acetyl-ADP-ribose + H+ (R10634, EC 2.3.1.286). Catalysed by NAD-dependent protein deacetylase sirtuin 1: SIRT1; NAD-dependent protein deacetylase sirtuin 2: SIRT2; NAD-dependent protein deacetylase sirtuin 3: SIRT3; NAD-dependent protein deacetylase/lipoamidase sirtuin 4: SIRT4; NAD-dependent protein deacetylase sirtuin 5: SIRT5; NAD-dependent protein deacetylase sirtuin 6: SIRT6; NAD-dependent protein deacetylase sirtuin 7: SIRT7.
- NAD+ <=> NADP+. NADPH + NAD+ + H+ <=> NADP+ + NADH + H+ (R13176, EC 7.1.1.1). Catalysed by proton-translocating NAD(P)+ transhydrogenase: NNT (100662833).
- dGDP <=> dGTP. dGTP + Pyruvate <=> dGDP + Phosphoenolpyruvate (R01858, EC 2.7.1.40). Catalysed by pyruvate kinase: PKM; pyruvate kinase isozymes R/L: PKLR.
- dGDP <=> dGMP. ATP + dGMP <=> ADP + dGDP (R02090, EC 2.7.4.8). Catalysed by guanylate kinase: GUK1.
- dCDP <=> dCMP. ATP + dCMP <=> ADP + dCDP (R01665, EC 2.7.4.14). Catalysed by UMP-CMP kinase: CMPK1; UMP-CMP kinase 2, mitochondrial: CMPK2.
- Links Enzyme N6-(lipoyl)lysine + 4-Methyl-2-oxopentanoate and [Dihydrolipoyllysine-residue (2-methylpropanoyl)transferase] S-(3-methylbutanoyl)dihydrolipoyllysine. 4-Methyl-2-oxopentanoate + Enzyme N6-(lipoyl)lysine <=> [Dihydrolipoyllysine-residue (2-methylpropanoyl)transferase] S-(3-methylbutanoyl)dihydrolipoyllysine + CO2 (R01702, EC 1.2.4.4). Catalysed by 2-oxoisovalerate dehydrogenase E1 component subunit alpha: BCKDHA; 2-oxoisovalerate dehydrogenase E1 component subunit beta: BCKDHB.
- L-Arginine <=> N(omega)-Hydroxyarginine. L-Arginine + Oxygen + NADPH + H+ <=> N(omega)-Hydroxyarginine + NADP+ + H2O (R00558, EC 1.14.13.39). Catalysed by nitric-oxide synthase, brain: NOS1 (100673992); nitric-oxide synthase, inducible: NOS2 (100676634); nitric-oxide synthase, endothelial: NOS3 (100668912).
- N(omega)-Hydroxyarginine <=> Nitric oxide. NADPH + 2 N(omega)-Hydroxyarginine + 2 Oxygen + H+ <=> NADP+ + 2 Nitric oxide + 2 L-Citrulline + 2 H2O (R00111, EC 1.14.13.39). Catalysed by nitric-oxide synthase, brain: NOS1; nitric-oxide synthase, inducible: NOS2; nitric-oxide synthase, endothelial: NOS3.
- 4-Guanidinobutanoate <=> 4-Aminobutanoate. L-Arginine + 4-Aminobutanoate <=> L-Ornithine + 4-Guanidinobutanoate (R01989, EC 2.1.4.1). Catalysed by glycine amidinotransferase: GATM.
- 4-Aminobutanoate <=> Homocarnosine. Homocarnosine + H2O <=> 4-Aminobutanoate + L-Histidine (R01992, EC 3.4.13.18, 3.4.13.20). Catalysed by beta-Ala-His dipeptidase: CNDP1; cytosolic nonspecific dipeptidase: CNDP2.
- 4-Guanidinobutanoate <=> 4-Aminobutanoate. 4-Guanidinobutanoate + H2O <=> 4-Aminobutanoate + Urea (R01990, EC 3.5.3.7). Catalysed by taurocyamine/4-guanidinobutanoate/3-guanidinopropanoate hydrolase: AGMAT (100656314).
- D-Arginine <=> 5-Guanidino-2-oxopentanoate. D-Arginine + H2O + Oxygen <=> 5-Guanidino-2-oxopentanoate + Ammonia + Hydrogen peroxide (R02923, EC 1.4.3.3). Catalysed by D-amino-acid oxidase: DAO.
- L-Citrulline <=> L-Arginine. 2 L-Arginine + 4 Oxygen + 3 NADPH + 3 H+ <=> 2 Nitric oxide + 2 L-Citrulline + 3 NADP+ + 4 H2O (R00557, EC 1.14.13.39). Catalysed by nitric-oxide synthase, brain: NOS1; nitric-oxide synthase, inducible: NOS2; nitric-oxide synthase, endothelial: NOS3.
- Pyridoxal phosphate <=> Pyridoxamine phosphate. Pyridoxamine phosphate + H2O + Oxygen <=> Pyridoxal phosphate + Ammonia + Hydrogen peroxide (R00277, EC 1.4.3.5). Catalysed by pyridoxamine 5'-phosphate oxidase: PNPO.
- Pyridoxamine phosphate <=> Pyridoxamine. ATP + Pyridoxamine <=> ADP + Pyridoxamine phosphate (R02493, EC 2.7.1.35). Catalysed by pyridoxine kinase: PDXK.
- Pyridoxamine phosphate <=> Pyridoxamine. Pyridoxamine + Orthophosphate <=> Pyridoxamine phosphate + H2O (R02494, EC 3.1.3.74). Catalysed by pyridoxal phosphate phosphatase PHOSPHO2: PHOSPHO2.
- D-Gluconic acid <=> D-Glucono-1,5-lactone. D-Glucono-1,5-lactone + H2O <=> D-Gluconic acid (R01519, EC 3.1.1.17). Catalysed by gluconolactonase: RGN, 100667090.
- D-Gluconic acid <=> 6-Phospho-D-gluconate. ATP + D-Gluconic acid <=> ADP + 6-Phospho-D-gluconate (R01737, EC 2.7.1.12). Catalysed by gluconokinase: IDNK (100654680).
- Tryptamine <=> Indole-3-acetaldehyde. Tryptamine + H2O + Oxygen <=> Indole-3-acetaldehyde + Ammonia + Hydrogen peroxide (R02173, EC 1.4.3.22, 1.4.3.4). Catalysed by monoamine oxidase: MAOB, MAOA; diamine oxidase: 100668068, AOC1 (100668351).
- Tryptamine <=> N-Methyltryptamine. S-Adenosyl-L-methionine + Tryptamine <=> S-Adenosyl-L-homocysteine + N-Methyltryptamine (R02174, EC 2.1.1.49). Catalysed by methyltransferase: INMT (100671921).
- Pregnenolone <=> 3beta-Hydroxypregn-5-en-20-one sulfate. Pregnenolone + Sulfate <=> 3beta-Hydroxypregn-5-en-20-one sulfate + H2O (R08942, EC 3.1.6.2). Catalysed by steryl-sulfatase: STS.
- Pregnenolone <=> 3beta-Hydroxypregn-5-en-20-one sulfate. Pregnenolone + 3'-Phosphoadenylyl sulfate <=> 3beta-Hydroxypregn-5-en-20-one sulfate + Adenosine 3',5'-bisphosphate (R08978, EC 2.8.2.2). Catalysed by alcohol sulfotransferase: SULT2B1.
- 17alpha-Hydroxyprogesterone <=> Androstenedione. 17alpha-Hydroxyprogesterone + [Reduced NADPH---hemoprotein reductase] + Oxygen <=> Androstenedione + Acetate + [Oxidized NADPH---hemoprotein reductase] + H2O (R08518, EC 1.14.14.32). Catalysed by steroid 17alpha-monooxygenase / 17alpha-hydroxyprogesterone deacetylase: 100660963.
- Androstenedione <=> 11beta-Hydroxyandrost-4-ene-3,17-dione. 2 Reduced adrenal ferredoxin + Androstenedione + Oxygen + 2 H+ <=> 11beta-Hydroxyandrost-4-ene-3,17-dione + 2 Oxidized adrenal ferredoxin + H2O (R02725, EC 1.14.15.4). Catalysed by steroid 11beta-monooxygenase: 100654178.
- 11beta-Hydroxyandrost-4-ene-3,17-dione <=> Adrenosterone. 11beta-Hydroxyandrost-4-ene-3,17-dione + NADP+ <=> Adrenosterone + NADPH + H+ (R04758, EC 1.1.1.146). Catalysed by corticosteroid 11-beta-dehydrogenase isozyme 1: HSD11B1.
- Androstenedione <=> 5alpha-Androstane-3,17-dione. 5alpha-Androstane-3,17-dione + NADP+ <=> Androstenedione + NADPH + H+ (R10242, EC 1.3.1.22). Catalysed by 3-oxo-5-alpha-steroid 4-dehydrogenase 1: SRD5A1; 3-oxo-5-alpha-steroid 4-dehydrogenase 3 / polyprenol reductase: SRD5A3.
- 5alpha-Androstane-3,17-dione <=> Dihydrotestosterone. 5alpha-Androstane-3,17-dione + NADPH + H+ <=> Dihydrotestosterone + NADP+ (R13220, EC 1.1.1.51, 1.1.1.64). Catalysed by aldo-keto reductase family 1 member C3: 100659630, 100659914; testosterone 17beta-dehydrogenase (NADP+): HSD17B3.
- 5alpha-Androstane-3,17-dione <=> Dihydrotestosterone. 5alpha-Androstane-3,17-dione + NADH + H+ <=> Dihydrotestosterone + NAD+ (R13221, EC 1.1.1.51). Catalysed by aldo-keto reductase family 1 member C3: 100659630, 100659914.
- Androsterone <=> 5alpha-Androstane-3,17-dione. Androsterone + NAD+ <=> 5alpha-Androstane-3,17-dione + NADH + H+ (R02476, EC 1.1.1.239, 1.1.1.357, 1.1.1.50, 1.1.1.-). Catalysed by 3alpha-hydroxysteroid 3-dehydrogenase / chlordecone reductase: 100660861; 17beta-estradiol 17-dehydrogenase / all-trans-retinol dehydrogenase (NAD+) / 3alpha(17beta)-hydroxysteroid dehydrogenase (NAD+): 100657790; 11-cis-retinol dehydrogenase / 3alpha-hydroxysteroid dehydrogenase: RDH5; retinol dehydrogenase / 3alpha-hydroxysteroid dehydrogenase: DHRS9.
- Androsterone <=> 5alpha-Androstane-3,17-dione. Androsterone + NADP+ <=> 5alpha-Androstane-3,17-dione + NADPH + H+ (R02477, EC 1.1.1.357, 1.1.1.50). Catalysed by 3alpha-hydroxysteroid 3-dehydrogenase / chlordecone reductase: 100660861.
- Androsterone <=> Androsterone glucuronide. Androsterone + UDP-glucuronate <=> Androsterone glucuronide + UDP (R02478, EC 2.4.1.17). Catalysed by glucuronosyltransferase: 100660608, 100662036, 100662317, 100662603, 100663166, 100663533, 100663710, 100664281, UGT2A2, 100670349, 100670816, 100671295.
- Progesterone <=> 5beta-Pregnane-3,20-dione. 5beta-Pregnane-3,20-dione + Acceptor <=> Progesterone + Reduced acceptor (R02215, EC 1.3.99.6). Catalysed by 3-oxo-5-beta-steroid 4-dehydrogenase: AKR1D1.
- 5beta-Pregnane-3,20-dione <=> Pregnanolone. Pregnanolone + NAD+ <=> 5beta-Pregnane-3,20-dione + NADH + H+ (R04845, EC 1.1.1.50). Catalysed by 3alpha-hydroxysteroid 3-dehydrogenase / chlordecone reductase: 100660861.
- 5beta-Pregnane-3,20-dione <=> Pregnanolone. Pregnanolone + NADP+ <=> 5beta-Pregnane-3,20-dione + NADPH + H+ (R04846, EC 1.1.1.50). Catalysed by 3alpha-hydroxysteroid 3-dehydrogenase / chlordecone reductase: 100660861.
- Progesterone <=> 11beta-Hydroxyprogesterone. Progesterone + 2 Reduced ferredoxin + Oxygen + 2 H+ <=> 11beta-Hydroxyprogesterone + 2 Oxidized ferredoxin + H2O (R02218, EC 1.14.15.4). Catalysed by steroid 11beta-monooxygenase: 100654178.
- 11beta-Hydroxyprogesterone <=> Corticosterone. 11beta-Hydroxyprogesterone + [Reduced NADPH---hemoprotein reductase] + Oxygen <=> Corticosterone + [Oxidized NADPH---hemoprotein reductase] + H2O (R03849, EC 1.14.14.16). Catalysed by steroid 21-monooxygenase: 100658069.
- Progesterone <=> 5beta-Pregnane-3,20-dione. Progesterone + NADPH + H+ <=> 5beta-Pregnane-3,20-dione + NADP+ (R02219, EC 1.3.1.3). Catalysed by 3-oxo-5-beta-steroid 4-dehydrogenase: AKR1D1.
- Dehydroepiandrosterone <=> Dehydroepiandrosterone sulfate. Dehydroepiandrosterone sulfate + H2O <=> Dehydroepiandrosterone + Sulfate (R03404, EC 3.1.6.2). Catalysed by steryl-sulfatase: STS.
- Dehydroepiandrosterone <=> Dehydroepiandrosterone sulfate. 3'-Phosphoadenylyl sulfate + Dehydroepiandrosterone <=> Adenosine 3',5'-bisphosphate + Dehydroepiandrosterone sulfate (R03405, EC 2.8.2.2). Catalysed by alcohol sulfotransferase: SULT2B1.
- Estrone <=> Estrone 3-sulfate. 3'-Phosphoadenylyl sulfate + Estrone <=> Adenosine 3',5'-bisphosphate + Estrone 3-sulfate (R02350, EC 2.8.2.4). Catalysed by estrone sulfotransferase: SULT1E1 (100662296).
- Estrone <=> Estradiol-17beta. Estradiol-17beta + NAD+ <=> Estrone + NADH + H+ (R02352, EC 1.1.1.51, 1.1.1.62). Catalysed by 17beta-estradiol 17-dehydrogenase: HSD17B1 (100673012); aldo-keto reductase family 1 member C3: 100659630, 100659914; 17beta-estradiol 17-dehydrogenase / very-long-chain 3-oxoacyl-CoA reductase: HSD17B12 (100656306), 111749606; 17beta-estradiol 17-dehydrogenase / 3alpha(17beta)-hydroxysteroid dehydrogenase (NAD+): HSD17B2; 17beta-estradiol 17-dehydrogenase / all-trans-retinol dehydrogenase (NAD+) / 3alpha(17beta)-hydroxysteroid dehydrogenase (NAD+): 100657790; 17beta-estradiol 17-dehydrogenase / 3alpha(17beta)-hydroxysteroid dehydrogenase (NAD+) / 3-oxoacyl-[acyl-carrier protein] reductase alpha subunit: HSD17B8; 17beta-estradiol 17-dehydrogenase / 3beta-hydroxysteroid 3-dehydrogenase: HSD17B7.
- Estradiol-17beta <=> 19-Oxotestosterone. 19-Oxotestosterone + Oxygen + [Reduced NADPH---hemoprotein reductase] <=> Estradiol-17beta + Formate + [Oxidized NADPH---hemoprotein reductase] + H2O (R03087, EC 1.14.14.14). Catalysed by aromatase: 100669426.
- 19-Oxotestosterone <=> 19-Hydroxytestosterone. 19-Hydroxytestosterone + [Reduced NADPH---hemoprotein reductase] + Oxygen <=> 19-Oxotestosterone + [Oxidized NADPH---hemoprotein reductase] + 2 H2O (R04761, EC 1.14.14.14). Catalysed by aromatase: 100669426.
- 19-Hydroxytestosterone <=> Testosterone. Testosterone + [Reduced NADPH---hemoprotein reductase] + Oxygen <=> 19-Hydroxytestosterone + [Oxidized NADPH---hemoprotein reductase] + H2O (R02501, EC 1.14.14.14). Catalysed by aromatase: 100669426.
- Testosterone <=> Androstenediol. Testosterone + H+ + NADH <=> Androstenediol + NAD+ (R02499, EC 1.1.1.145, 5.3.3.1). Catalysed by 3beta-hydroxy-Delta5-steroid dehydrogenase / steroid Delta-isomerase: HSD3B2.
- Androstenediol <=> Dehydroepiandrosterone. Androstenediol + NAD+ <=> Dehydroepiandrosterone + NADH + H+ (R03406, EC 1.1.1.51). Catalysed by aldo-keto reductase family 1 member C3: 100659630, 100659914.
- Androstenediol <=> Dehydroepiandrosterone. Androstenediol + NADP+ <=> Dehydroepiandrosterone + NADPH + H+ (R03407, EC 1.1.1.51). Catalysed by aldo-keto reductase family 1 member C3: 100659630, 100659914.
- Estradiol-17beta <=> Estriol. Estradiol-17beta + H+ + Oxygen + NADPH <=> Estriol + NADP+ + H2O (R03089, EC 1.14.14.1). Catalysed by cytochrome P450 family 1 subfamily A1: 100665901.
- Estriol <=> 16alpha-Hydroxyestrone. Estriol + NAD+ <=> 16alpha-Hydroxyestrone + NADH + H+ (R04681, EC 1.1.1.62). Catalysed by 17beta-estradiol 17-dehydrogenase: HSD17B1; 17beta-estradiol 17-dehydrogenase / very-long-chain 3-oxoacyl-CoA reductase: HSD17B12, 111749606; 17beta-estradiol 17-dehydrogenase / 3alpha(17beta)-hydroxysteroid dehydrogenase (NAD+): HSD17B2; 17beta-estradiol 17-dehydrogenase / all-trans-retinol dehydrogenase (NAD+) / 3alpha(17beta)-hydroxysteroid dehydrogenase (NAD+): 100657790; 17beta-estradiol 17-dehydrogenase / 3alpha(17beta)-hydroxysteroid dehydrogenase (NAD+) / 3-oxoacyl-[acyl-carrier protein] reductase alpha subunit: HSD17B8; 17beta-estradiol 17-dehydrogenase / 3beta-hydroxysteroid 3-dehydrogenase: HSD17B7.
- Estriol <=> 16alpha-Hydroxyestrone. Estriol + NADP+ <=> 16alpha-Hydroxyestrone + NADPH + H+ (R04682, EC 1.1.1.62). Catalysed by 17beta-estradiol 17-dehydrogenase: HSD17B1; 17beta-estradiol 17-dehydrogenase / very-long-chain 3-oxoacyl-CoA reductase: HSD17B12, 111749606; 17beta-estradiol 17-dehydrogenase / 3alpha(17beta)-hydroxysteroid dehydrogenase (NAD+): HSD17B2; 17beta-estradiol 17-dehydrogenase / all-trans-retinol dehydrogenase (NAD+) / 3alpha(17beta)-hydroxysteroid dehydrogenase (NAD+): 100657790; 17beta-estradiol 17-dehydrogenase / 3alpha(17beta)-hydroxysteroid dehydrogenase (NAD+) / 3-oxoacyl-[acyl-carrier protein] reductase alpha subunit: HSD17B8; 17beta-estradiol 17-dehydrogenase / 3beta-hydroxysteroid 3-dehydrogenase: HSD17B7.
- Estrone <=> Estradiol-17beta. Estradiol-17beta + NADP+ <=> Estrone + NADPH + H+ (R02353, EC 1.1.1.51, 1.1.1.62). Catalysed by 17beta-estradiol 17-dehydrogenase: HSD17B1; aldo-keto reductase family 1 member C3: 100659630, 100659914; 17beta-estradiol 17-dehydrogenase / very-long-chain 3-oxoacyl-CoA reductase: HSD17B12, 111749606; 17beta-estradiol 17-dehydrogenase / 3alpha(17beta)-hydroxysteroid dehydrogenase (NAD+): HSD17B2; 17beta-estradiol 17-dehydrogenase / all-trans-retinol dehydrogenase (NAD+) / 3alpha(17beta)-hydroxysteroid dehydrogenase (NAD+): 100657790; 17beta-estradiol 17-dehydrogenase / 3alpha(17beta)-hydroxysteroid dehydrogenase (NAD+) / 3-oxoacyl-[acyl-carrier protein] reductase alpha subunit: HSD17B8; 17beta-estradiol 17-dehydrogenase / 3beta-hydroxysteroid 3-dehydrogenase: HSD17B7.
- Thymine <=> Thymidine. Thymidine + Orthophosphate <=> Thymine + 2-Deoxy-D-ribose 1-phosphate (R01570, EC 2.4.2.4). Catalysed by thymidine phosphorylase: TYMP (100656090).
- Thymidine <=> dTMP. ATP + Thymidine <=> ADP + dTMP (R01567, EC 2.7.1.21). Catalysed by thymidine kinase: TK2 (100653774), TK1 (100671309).
- dTMP <=> dTDP. dTDP + H2O <=> dTMP + Orthophosphate (R02092, EC 3.6.1.5). Catalysed by apyrase: ENTPD8, ENTPD3, ENTPD1.
- dTDP <=> dTTP. dTTP + H2O <=> dTDP + Orthophosphate (R02095, EC 3.6.1.5). Catalysed by apyrase: ENTPD8, ENTPD3, ENTPD1.
- dTTP <=> dTMP. dTTP + H2O <=> dTMP + Diphosphate (R11323, EC 3.6.1.9, 3.6.1.-). Catalysed by ectonucleotide pyrophosphatase/phosphodiesterase family member 1/3: ENPP1, ENPP3; putative bifunctional nucleoside triphosphate pyrophosphatase / methyltransferase: ASMTL.
- Thymidine <=> dTMP. dTMP + H2O <=> Thymidine + Orthophosphate (R01569, EC 3.1.3.5, 3.1.3.89). Catalysed by 5'-nucleotidase: NT5C1A, NT5C2, NT5C1B, NT5C, NT5DC4, NT5M; 5'-deoxynucleotidase: HDDC2; 5'-nucleotidase: NT5E.
- iGb3-Cer + UDP-N-acetyl-D-galactosamine <=> iGb4-Cer. UDP-N-acetyl-D-galactosamine + iGb3-Cer <=> UDP + iGb4-Cer (R11321, EC 2.4.1.79). Catalysed by galactosylgalactosylglucosylceramide beta-D-acetylgalactosaminyltransferase: B3GALNT1.
- iGb4-Cer + UDP-N-acetyl-D-galactosamine <=> (Gal)2 (GalNAc)2 (Glc)1 (Cer)1. UDP-N-acetyl-D-galactosamine + iGb4-Cer <=> UDP + G02977 (R11322, EC 2.4.1.88). Catalysed by globoside alpha-N-acetylgalactosaminyltransferase: GBGT1 (100665584).
- Thomsen-Friedenreich antigen <=> Sialyl T antigen. CMP-N-acetylneuraminate + Thomsen-Friedenreich antigen <=> CMP + Sialyl T antigen (R05913, EC 2.4.3.4). Catalysed by beta-galactoside alpha-2,3-sialyltransferase (sialyltransferase 4A): ST3GAL1 (100667581); beta-galactoside alpha-2,3-sialyltransferase (sialyltransferase 4B): ST3GAL2 (100669779).
- Sialyl T antigen <=> (Gal)1 (GalNAc)1 (Neu5Ac)2 (Ser/Thr)1. CMP-N-acetylneuraminate + Sialyl T antigen <=> CMP + G00027 (R05914, EC 2.4.3.3, 2.4.3.7). Catalysed by N-acetylgalactosaminide alpha-2,6-sialyltransferase (sialyltransferase 7C): ST6GALNAC3 (100672433); N-acetylgalactosaminide alpha-2,6-sialyltransferase (sialyltransferase 7D): ST6GALNAC4 (104845634); alpha-N-acetylgalactosaminide alpha-2,6-sialyltransferase (sialyltransferase 7A): ST6GALNAC1 (100667338); alpha-N-acetylgalactosaminide alpha-2,6-sialyltransferase (sialyltransferase 7B): ST6GALNAC2 (100673802).
- (GalNAc)1 (GlcNAc)1 (Ser/Thr)1 <=> (Gal)1 (GalNAc)1 (GlcNAc)1 (Ser/Thr)1. UDP-D-galactose + G00031 <=> UDP + G00032 (R07628, EC 2.4.1.-). Catalysed by beta-1,4-galactosyltransferase 5: B4GALT5.
- Biotin <=> Biotinyl-5'-AMP. ATP + Biotin <=> Diphosphate + Biotinyl-5'-AMP (R01074, EC 6.3.4.10, 6.3.4.11, 6.3.4.15, 6.3.4.9). Catalysed by biotin---protein ligase: HLCS (100666961).
- Biotinyl-5'-AMP <=> Holo-[carboxylase]. Biotinyl-5'-AMP + Apo-[carboxylase] <=> AMP + Holo-[carboxylase] (R05145, EC 6.3.4.10, 6.3.4.11, 6.3.4.15, 6.3.4.9). Catalysed by biotin---protein ligase: HLCS.
- HCO3- <=> CO2. HCO3- + H+ <=> CO2 + H2O (R10092, EC 4.2.1.1). Catalysed by carbonic anhydrase: CA14 (100653738), CA13 (100660960), CA1 (100661247), CA3 (100661529), CA7 (100664856), CA9 (100666526), CA6 (100667974), CA12 (100668201), CA8 (100669651), CA5A (100676823), CA5B (104846419); carbonic anhydrase 2: CA2 (100662562); carbonic anhydrase 4: CA4 (100657739).
- Starch <=> alpha-D-Glucose. Starch + H2O <=> D-Glucose + Starch (R01790, EC 3.2.1.3). Catalysed by maltase-glucoamylase: MGAM2, MGAM.
- Starch <=> Dextrin. Starch <=> Dextrin + Maltose (R02112, EC 3.2.1.1). Catalysed by alpha-amylase: 100661620, 100661902.
- Maltodextrin <=> Maltose. Maltodextrin + H2O <=> Maltose (R11262, EC 3.2.1.1). Catalysed by alpha-amylase: 100661620, 100661902.
- Maltose <=> D-Glucose. Maltose + H2O <=> 2 D-Glucose (R00028, EC 3.2.1.20). Catalysed by maltase-glucoamylase: MGAM2, MGAM; lysosomal alpha-glucosidase: GAA; neutral alpha-glucosidase C: GANC.
- S-Adenosyl-L-homocysteine <=> S-Adenosyl-L-methionine. S-Adenosyl-L-methionine + Glycine <=> S-Adenosyl-L-homocysteine + Sarcosine (R00367, EC 2.1.1.20). Catalysed by glycine N-methyltransferase: GNMT (100660725).
- 6-Pyruvoyltetrahydropterin <=> 6-Lactoyl-5,6,7,8-tetrahydropterin. 6-Lactoyl-5,6,7,8-tetrahydropterin + NADP+ <=> 6-Pyruvoyltetrahydropterin + NADPH + H+ (R04285, EC 1.1.1.184, 1.1.1.21). Catalysed by aldehyde reductase: 100673621, AKR1B1; carbonyl reductase 1: 100665833, 100666118, CBR1 (100674470).
- 6-Lactoyl-5,6,7,8-tetrahydropterin <=> Tetrahydrobiopterin. Tetrahydrobiopterin + NADP+ <=> 6-Lactoyl-5,6,7,8-tetrahydropterin + NADPH + H+ (R01813, EC 1.1.1.153). Catalysed by sepiapterin reductase: SPR.
- Tetrahydrobiopterin <=> Dihydrobiopterin. Dihydrobiopterin + NADH + H+ <=> Tetrahydrobiopterin + NAD+ (R01793, EC 1.5.1.34). Catalysed by dihydropteridine reductase: QDPR (100662000).
- 7,8-Dihydrobiopterin <=> Sepiapterin. 7,8-Dihydrobiopterin + NADP+ <=> Sepiapterin + NADPH + H+ (R02975, EC 1.1.1.153, 1.1.1.184). Catalysed by sepiapterin reductase: SPR; carbonyl reductase 1: 100665833, 100666118, CBR1.
- Tetrahydrobiopterin <=> Dihydrobiopterin. Dihydrobiopterin + NADPH + H+ <=> Tetrahydrobiopterin + NADP+ (R01794, EC 1.5.1.34). Catalysed by dihydropteridine reductase: QDPR.
- Tetrahydrobiopterin <=> 4a-Hydroxytetrahydrobiopterin. L-Phenylalanine + Tetrahydrobiopterin + Oxygen <=> L-Tyrosine + 4a-Hydroxytetrahydrobiopterin (R07211, EC 1.14.16.1). Catalysed by phenylalanine-4-hydroxylase: PAH.
- 4a-Hydroxytetrahydrobiopterin <=> Dihydrobiopterin. 4a-Hydroxytetrahydrobiopterin <=> Dihydrobiopterin + H2O (R04734, EC 4.2.1.96). Catalysed by 4a-hydroxytetrahydrobiopterin dehydratase: PCBD2 (100664991), PCBD1 (100673083).
- Tetrahydrobiopterin <=> 4a-Hydroxytetrahydrobiopterin. L-Tryptophan + Tetrahydrobiopterin + Oxygen <=> 5-Hydroxy-L-tryptophan + 4a-Hydroxytetrahydrobiopterin (R07213, EC 1.14.16.4). Catalysed by tryptophan 5-monooxygenase: TPH1, TPH2.
- Tetrahydrobiopterin <=> 6-(1'-Hydroxy-2'-oxopropyl)-tetrahydropterin. Tetrahydrobiopterin + NADP+ <=> 6-(1'-Hydroxy-2'-oxopropyl)-tetrahydropterin + NADPH + H+ (R11764, EC 1.1.1.21). Catalysed by aldehyde reductase: 100673621, AKR1B1.
- 6-(1'-Hydroxy-2'-oxopropyl)-tetrahydropterin <=> 6-Pyruvoyltetrahydropterin. 6-(1'-Hydroxy-2'-oxopropyl)-tetrahydropterin + NADP+ <=> 6-Pyruvoyltetrahydropterin + NADPH + H+ (R11763, EC 1.1.1.153, 1.1.1.213). Catalysed by sepiapterin reductase: SPR; aldo-keto reductase family 1 member C3: 100659630, 100659914.
- Tetrahydrobiopterin <=> 7,8-Dihydrobiopterin. Tetrahydrobiopterin + NADP+ <=> 7,8-Dihydrobiopterin + NADPH + H+ (R11765, EC 1.5.1.3). Catalysed by dihydrofolate reductase: DHFR.
- N-Acetylneuraminate <=> N-Acetyl-D-mannosamine. N-Acetylneuraminate <=> N-Acetyl-D-mannosamine + Pyruvate (R01811, EC 4.1.3.3). Catalysed by N-acetylneuraminate lyase: NPL (100672144).
- Tyramine <=> 4-Hydroxyphenylacetaldehyde. Tyramine + H2O + Oxygen <=> 4-Hydroxyphenylacetaldehyde + Ammonia + Hydrogen peroxide (R02382, EC 1.4.3.21, 1.4.3.4). Catalysed by monoamine oxidase: MAOB, MAOA; primary-amine oxidase: 100673883, AOC2, AOC3.
- Very-long-chain acyl-CoA <=> Very-long-chain trans-2,3-dehydroacyl-CoA. Very-long-chain acyl-CoA + NADP+ <=> Very-long-chain trans-2,3-dehydroacyl-CoA + NADPH + H+ (R10828, EC 1.3.1.93). Catalysed by very-long-chain enoyl-CoA reductase: TECR (100674918).
- 1,3-Diaminopropane <=> 3-Aminopropanal. 1,3-Diaminopropane + Oxygen + H2O <=> 3-Aminopropanal + Ammonia + Hydrogen peroxide (R03139, EC 1.4.3.21). Catalysed by primary-amine oxidase: 100673883, AOC2, AOC3.
- Sphinganine <=> Sphinganine 1-phosphate. ATP + Sphinganine <=> ADP + Sphinganine 1-phosphate (R02976, EC 2.7.1.91). Catalysed by sphingosine kinase: SPHK1, SPHK2.
- Sphinganine 1-phosphate <=> Ethanolamine phosphate. Sphinganine 1-phosphate <=> Ethanolamine phosphate + Hexadecanal (R02464, EC 4.1.2.27). Catalysed by sphinganine-1-phosphate aldolase: SGPL1.
- Ethanolamine phosphate <=> Acetaldehyde. Ethanolamine phosphate + H2O <=> Acetaldehyde + Ammonia + Orthophosphate (R00748, EC 4.2.3.2). Catalysed by ethanolamine-phosphate phospho-lyase: ETNPPL (100667590).
- Sphinganine <=> Dihydroceramide. Dihydroceramide + H2O <=> Fatty acid + Sphinganine (R06518, EC 3.5.1.23). Catalysed by dihydroceramidase: ACER3 (100655777); acid ceramidase: ASAH1; neutral ceramidase: ASAH2.
- Sphinganine <=> Sphinganine 1-phosphate. Sphinganine 1-phosphate + H2O <=> Sphinganine + Orthophosphate (R06520, EC 3.1.3.4). Catalysed by phospholipid phosphatase: PLPP2, PLPP1, PLPP3; sphingosine-1-phosphate phosphatase 1: SGPP1 (100676598); sphingosine-1-phosphate phosphotase 2: SGPP2 (100669348).
- Phytosphingosine <=> Phytoceramide. Phytoceramide + H2O <=> Fatty acid + Phytosphingosine (R06528, EC 3.5.1.23). Catalysed by acid ceramidase: ASAH1; neutral ceramidase: ASAH2.
- N-Acylsphingosine <=> Ceramide 1-phosphate. ATP + N-Acylsphingosine <=> ADP + Ceramide 1-phosphate (R01495, EC 2.7.1.138). Catalysed by ceramide kinase: CERK (100656915).
- N-Acylsphingosine <=> Sphingosine. Acyl-CoA + Sphingosine <=> CoA + N-Acylsphingosine (R01496, EC 2.3.1.291, 2.3.1.297, 2.3.1.298, 2.3.1.299). Catalysed by sphingoid base N-stearoyltransferase: CERS1; sphingoid base N-palmitoyltransferase: CERS6, CERS5; very-long-chain ceramide synthase: CERS2, CERS4; very-long-chain ceramide synthase / ultra-long-chain ceramide synthase: CERS3.
- Sphingosine <=> Psychosine. UDP-alpha-D-galactose + Sphingosine <=> UDP + Psychosine (R01928, EC 2.4.1.47). Catalysed by ceramide galactosyltransferase: UGT8.
- Sphingosine <=> Sphingosine 1-phosphate. Sphingosine 1-phosphate + H2O <=> Sphingosine + Orthophosphate (R06521, EC 3.1.3.4). Catalysed by phospholipid phosphatase: PLPP2, PLPP1, PLPP3; sphingosine-1-phosphate phosphatase 1: SGPP1; sphingosine-1-phosphate phosphotase 2: SGPP2.
- Sphingosine <=> Psychosine. Psychosine + H2O <=> D-Galactose + Sphingosine (R13179, EC 3.2.1.46). Catalysed by galactosylceramidase: GALC (100658478).
- N-Acylsphingosine <=> Glucosylceramide. Glucosylceramide + H2O <=> D-Glucose + N-Acylsphingosine (R01498, EC 3.2.1.45). Catalysed by glucosylceramidase: GBA1 (100658130); non-lysosomal glucosylceramidase: GBA2 (100665677).
- N-Acylsphingosine <=> Sphingomyelin. Sphingomyelin + H2O <=> N-Acylsphingosine + Choline phosphate (R02541, EC 3.1.4.12). Catalysed by sphingomyelin phosphodiesterase: SMPD1 (100668454); sphingomyelin phosphodiesterase 2: SMPD2 (100665649); sphingomyelin phosphodiesterase 3: SMPD3 (100666566); ectonucleotide pyrophosphatase/phosphodiesterase family member 7: ENPP7 (100660894).
- N-Acylsphingosine <=> Galactosylceramide. Galactosylceramide + H2O <=> D-Galactose + N-Acylsphingosine (R03617, EC 3.2.1.46). Catalysed by galactosylceramidase: GALC.
- Galactosylceramide <=> GM4. Galactosylceramide + N-Acetylneuraminate <=> GM4 + H2O (R04018, EC 3.2.1.18). Catalysed by sialidase-1: NEU1 (100659488); sialidase-2/3/4: NEU3 (100659761), NEU2 (100664292), NEU4 (100664505).
- Galactosylceramide <=> Sulfatide. Sulfatide + H2O <=> Galactosylceramide + Sulfate (R04856, EC 3.1.6.8). Catalysed by arylsulfatase A: ARSA (100653816).
- N-Acylsphingosine <=> Ceramide 1-phosphate. Ceramide 1-phosphate + H2O <=> N-Acylsphingosine + Orthophosphate (R06522, EC 3.1.3.4). Catalysed by phospholipid phosphatase: PLPP2, PLPP1, PLPP3; sphingosine-1-phosphate phosphatase 1: SGPP1; sphingosine-1-phosphate phosphotase 2: SGPP2.
- N-Acylsphingosine <=> Sphingomyelin. N-Acylsphingosine + Phosphatidylcholine <=> Sphingomyelin + 1,2-Diacyl-sn-glycerol (R08969, EC 2.7.8.27). Catalysed by sphingomyelin synthase / ceramide phosphoethanolamine synthase / phosphatidylethanolamine phospholipase C: SGMS1 (100662186), SGMS2 (100666455).
- S-(Hydroxymethyl)glutathione <=> S-Formylglutathione. S-(Hydroxymethyl)glutathione + NAD+ <=> S-Formylglutathione + NADH + H+ (R06983, EC 1.1.1.284). Catalysed by S-(hydroxymethyl)glutathione dehydrogenase / alcohol dehydrogenase: 100670136.
- S-Formylglutathione <=> Formate. S-Formylglutathione + H2O <=> Formate + Glutathione (R00527, EC 3.1.2.12). Catalysed by S-formylglutathione hydrolase: ESD (100667226).

The pathway described above: Metabolic pathways - Loxodonta africana (African savanna elephant)
KEGG pathway lav01100
